One subsystem of AGORA2 Enterococcus faecalis B939, a genome-scale metabolic model of Enterococcus faecalis B939, version 2.01: 11 reactions and 14 genes.

1. 3-deoxy-D-arabino-heptulosonate 7-phosphate synthetase, EC 4.1.2.15
   D-Erythrose 4-phosphate + H2O + Phosphoenolpyruvate -> 2-Dehydro-3-deoxy-D-arabino-heptonate 7-phosphate + phosphate  (cytosol)
   Genes: SC3_RS13320 and unknown genes

2. 3-dehydroquinate synthase, EC 4.2.3.4
   2-Dehydro-3-deoxy-D-arabino-heptonate 7-phosphate -> 3-Dehydroquinate + phosphate  (cytosol)
   Genes: SC3_RS13325

3. 3-dehydroquinate dehydratase, irreversible, EC 4.2.1.10
   3-Dehydroquinate -> 3-Dehydroshikimate + H2O  (cytosol)
   Genes: SC3_RS14120

4. shikimate dehydrogenase, EC 1.1.1.25
   3-Dehydroshikimate + H+ + NADPH <-> NADP+ + Shikimate  (cytosol)
   Genes: SC3_RS13315

5. shikimate kinase, EC 2.7.1.71
   ATP + Shikimate -> ADP + H+ + Shikimate 5-phosphate  (cytosol)
   Genes: 1157367.3.1495_1.peg

6. 3-phosphoshikimate 1-carboxyvinyltransferase, EC 2.5.1.19
   Phosphoenolpyruvate + Shikimate 5-phosphate <-> 5-O-(1-Carboxyvinyl)-3-phosphoshikimate + phosphate  (cytosol)
   Genes: 1157367.3.1494.peg

7. chorismate synthase, EC 4.2.3.5
   5-O-(1-Carboxyvinyl)-3-phosphoshikimate -> chorismate + phosphate  (cytosol)
   Genes: 1157367.3.1492.peg

8. chorismate mutase, EC 5.4.99.5
   chorismate -> Prephenate  (cytosol)
   Genes: 1157367.3.1014_10.peg or 1157367.3.241_10.peg or 1157367.3.2831_10.peg

9. L-arogenate:2-oxoglutarate aminotransferase, EC 2.6.1.57
   L-Arogenate + Oxaloacetate <-> L-aspartate + Prephenate  (cytosol)
   Genes: 1157367.3.156_21.peg or 1157367.3.2207_21.peg or 1157367.3.849_21.peg

10. prephenate dehydratase, EC 4.2.1.51
   H+ + Prephenate -> CO2 + H2O + keto-phenylpyruvate  (cytosol)
   Genes: 1157367.3.1496_13.peg

11. Phenylalanine Transaminase, EC 2.6.1.1, 2.6.1.42, 2.6.1.5, 2.6.1.57, 2.6.1.58, 2.6.1.9
   2-Oxoglutarate + L-phenylalanine <-> L-glutamate + keto-phenylpyruvate  (cytosol)
   Genes: 1157367.3.156_21.peg or 1157367.3.2207_21.peg or 1157367.3.849_21.peg

Genes: 1157367.3.1014_10.peg, 1157367.3.241_10.peg, 1157367.3.2831_10.peg, 1157367.3.1492.peg, SC3_RS13320, SC3_RS13325, SC3_RS14120, 1157367.3.156_21.peg, 1157367.3.2207_21.peg, 1157367.3.849_21.peg, 1157367.3.1496_13.peg, 1157367.3.1494.peg, SC3_RS13315, 1157367.3.1495_1.peg

Subsystem: Phenylalanine metabolism